pentose phosphate pathway (non-oxidative branch) II in Bifidobacterium animalis
Subsystem of YL2 (AGStecher/OMM12-Resource), a genome-scale metabolic model of Bifidobacterium animalis. It holds 17 reactions and 4 genes.

1. D-fructose-1,6-bisphosphate D-glyceraldehyde-3-phosphate-lyase (glycerone-phosphate-forming), EC 4.1.2.13, 4.1.2.7
   D-fructose-1,6-bisphosphate <-> Glycerone-phosphate + Glyceraldehyde3-phosphate  (cytosol)
   Genes: QQQ89647_1

2. Sedoheptulose 1,7-bisphosphate D-glyceraldehyde-3-phosphate-lyase, EC 4.1.2.13, 4.1.2.7
   Sedoheptulose 1,7-bisphosphate <-> D-Erythrose4-phosphate + Glycerone-phosphate  (cytosol)
   Genes: QQQ89647_1

3. D-Fructose 1-phosphate D-glyceraldehyde-3-phosphate-lyase, EC 4.1.2.13, 4.1.2.7
   D-fructose-1-phosphate <-> Glycerone-phosphate + D-Glyceraldehyde  (cytosol)
   Genes: QQQ89647_1

4. beta-D-fructose-1,6-bisphosphate D-glyceraldehyde-3-phosphate-lyase (glycerone-phosphate-forming), EC 4.1.2.13, 4.1.2.7
   1,6-di-O-phosphonato-beta-D-fructofuranose <-> Glycerone-phosphate + Glyceraldehyde3-phosphate  (cytosol)
   Genes: QQQ89647_1

5. D-Fructose 6-phosphate:D-glyceraldehyde-3-phosphate glycolaldehyde transferase, EC 2.2.1.1
   D-fructose-6-phosphate + Glyceraldehyde3-phosphate <-> D-Erythrose4-phosphate + D-Xylulose5-phosphate  (cytosol)
   Genes: QQQ90160_1

6. D-Ribulose-5-phosphate 3-epimerase, EC 5.1.3.1
   D-Ribulose5-phosphate <-> D-Xylulose5-phosphate  (cytosol)
   Genes: QQQ90200_1

7. Sedoheptulose-7-phosphate:D-glyceraldehyde-3-phosphate glycolaldehyde transferase, EC 2.2.1.1
   Glyceraldehyde3-phosphate + Sedoheptulose7-phosphate <-> ribose-5-phosphate + D-Xylulose5-phosphate  (cytosol)
   Genes: QQQ90160_1

8. D-ribose-5-phosphate aldose-ketose-isomerase, EC 5.3.1.6
   ribose-5-phosphate <-> D-Ribulose5-phosphate  (cytosol)
   Genes: QQQ90516_1

9. D-ribose-5-phosphate aldose-ketose-isomerase, EC 5.3.1.6
   alpha-D-Ribose 5-phosphate <-> D-Ribulose5-phosphate  (cytosol)
   Genes: QQQ90516_1

10. sedoheptulose-7-phosphate:D-glyceraldehyde-3-phosphate glycolaldehydetransferase, EC 2.2.1.1
   ribose-5-phosphate + Aminofructose 6-phosphate <-> Sedoheptulose7-phosphate + Iminoerythrose 4-phosphate  (cytosol)
   Genes: QQQ90160_1

11. D-Sedoheptulose-7-phosphate:thiamin diphosphate glycolaldehydetransferase, EC 2.2.1.1
   TPP + Sedoheptulose7-phosphate <-> ribose-5-phosphate + 2-(1,2-Dihydroxyethyl)-TPP  (cytosol)
   Genes: QQQ90160_1

12. D-xylulose-5-phosphate:thiamin diphosphate glycolaldehydetransferase, EC 2.2.1.1
   TPP + D-Xylulose5-phosphate <-> Glyceraldehyde3-phosphate + 2-(1,2-Dihydroxyethyl)-TPP  (cytosol)
   Genes: QQQ90160_1

13. Sedoheptulose-7-phosphate:D-glyceraldehyde-3-phosphate glycolaldehyde transferase, EC 2.2.1.1
   Glyceraldehyde3-phosphate + Sedoheptulose7-phosphate <-> D-Xylulose5-phosphate + alpha-D-Ribose 5-phosphate  (cytosol)
   Genes: QQQ90160_1

14. beta-D-Fructose 6-phosphate:D-glyceraldehyde-3-phosphate glycolaldehyde transferase, EC 2.2.1.1
   Glyceraldehyde3-phosphate + 6-O-phosphonato-beta-D-fructofuranose <-> D-Erythrose4-phosphate + D-Xylulose5-phosphate  (cytosol)
   Genes: QQQ90160_1

15. sedoheptulose-7-phosphate:D-glyceraldehyde-3-phosphate glycolaldehydetransferase, EC 2.2.1.1
   Aminofructose 6-phosphate + alpha-D-Ribose 5-phosphate <-> Sedoheptulose7-phosphate + Iminoerythrose 4-phosphate  (cytosol)
   Genes: QQQ90160_1

16. D-Sedoheptulose-7-phosphate:thiamin diphosphate glycolaldehydetransferase, EC 2.2.1.1
   TPP + Sedoheptulose7-phosphate <-> 2-(1,2-Dihydroxyethyl)-TPP + alpha-D-Ribose 5-phosphate  (cytosol)
   Genes: QQQ90160_1

17. Ribulose Phosphate 3 Epimerase, EC 5.1.3.1
   L-ribulose-5-phosphate <-> L-Xylulose 5-phosphate  (cytosol)
   Genes: QQQ90200_1